AGORA 1.03 Mycobacterium fortuitum subsp. fortuitum DSM 46621: Sulfur metabolism
Organism: Mycobacterium fortuitum subsp. fortuitum DSM 46621
10 reactions and 21 genes.

reaction | equation | compartment | EC | gene rule | PMID
APSRdmq: Adenosine phosphosulfate reductase (2-demethylmenaquinone) | 2-Demethylmenaquinol 8 + Phosphoadenosine phosphosulfate => 2-Demethylmenaquinone 8 + 2 H+ + adenosine 3,5-bismonophosphate(4-) + Sulfite | cytosol | - | 1214102.3.peg.4768 and 1214102.3.peg.4772 | -
AMPSO3OX: AMP,sulfite:(FAD) oxidoreductase | AMP + FAD + 2 H+ + Sulfite <=> 5-adenylyl sulfate(2-) + FADH2 | cytosol | - | unknown gene and g.25575.CDS.4304 | -
FXXRDO: Sulfite reductase (ferredoxin) | 3 Oxidized ferredoxin + 3 H2O + Hydrogen sulfide <=> 3 Reduced ferredoxin + 2 H+ + Sulfite | cytosol | - | g.25575.CDS.951 | -
TSULST: Thiosulfate thiol sulfurtransferase | 2 Reduced glutathione + thiosulfate(2-) <=> Oxidized glutathione + Hydrogen sulfide + Sulfite | cytosol | - | g.25575.CDS.4040 or g.25575.CDS.934 | -
APSRmq: Adenosine phosphosulfate reductase (Menaquinol) | Menaquinol 8 + Phosphoadenosine phosphosulfate => 2 H+ + Menaquinone 8 + adenosine 3,5-bismonophosphate(4-) + Sulfite | cytosol | - | 1214102.3.peg.99 | -
SADT2: Sulfate adenyltransferase | ATP + GTP + H2O + sulfate => 5-adenylyl sulfate(2-) + GDP + phosphate + Diphosphate | cytosol | 2.7.7.4 | 1214102.3.peg.523 or 1214102.3.peg.524 or 1214102.3.peg.5568 or 1214102.3.peg.5569 | -
TAUDO: Taurine dioxygenase | 2-Oxoglutarate + O2 + Taurine => Aminoacetaldehyde + CO2 + H+ + Sulfite + Succinate | cytosol | 1.14.11.17 | g.25575.CDS.3780 or g.25575.CDS.4450 or g.25575.CDS.4236 or g.25575.CDS.2253 | -
TFMO2: FMN-dependent monooxygenase taurine | Reduced FMN + O2 + Taurine => Aminoacetaldehyde + FMN + H2O + H+ + Sulfite | cytosol | - | g.25575.CDS.1028 | -
PAAMOR: AMP,sulfite:thioredoxin-disulfide oxidoreductase(adenosine-5-phosphosulfate-forming) | H2O + Phosphoadenosine phosphosulfate + Reduced thioredoxin => AMP + 2 H+ + phosphate + Sulfite + Oxidized thioredoxin | cytosol | - | g.25575.CDS.982 and g.25575.CDS.982 | -
TRDRr: Thioredoxin reductase (EC 1.8.1.9) | H+ + NADPH + Oxidized thioredoxin <=> NADP+ + Reduced thioredoxin | cytosol | - | g.25575.CDS.4350 or g.25575.CDS.4987 or g.25575.CDS.4615 or g.25575.CDS.5019 | -

Genes: g.25575.CDS.4304, 1214102.3.peg.4768, 1214102.3.peg.4772, 1214102.3.peg.99, g.25575.CDS.951, g.25575.CDS.982, 1214102.3.peg.523, 1214102.3.peg.524, 1214102.3.peg.5568, 1214102.3.peg.5569, g.25575.CDS.3780, g.25575.CDS.4450, g.25575.CDS.4236, g.25575.CDS.2253, g.25575.CDS.1028, g.25575.CDS.4350, g.25575.CDS.4987, g.25575.CDS.4615, g.25575.CDS.5019, g.25575.CDS.4040, g.25575.CDS.934